One subsystem of iBsu1103 (SophiaSantos/DesignOptimizationMicrobialCommunities), a genome-scale metabolic model of an organism or community that the file does not name: 7 reactions.
The model file names no subsystems; reactions are grouped by the subsystem or pathway that their identifiers have in BiGG, VMH, KEGG or MetaCyc, so a group may be only a fragment of its pathway.

1. (R)-2-phospho-3-sulfolactate phosphohydrolase, EC 3.1.3.71
   H2O_H2O + (2R)-O-Phospho-3-sulfolactate_C3H4O9PS → (2R)-3-Sulfolactate_C3H4O6S + H+ + Orthophosphate_HO4P  (cytosol)

2. rxn03644, EC 5.3.1.27
   D-arabino-3-Hexulose 6-phosphate ⇌ D-Fructose 6-phosphate  (cytosol)

3. ATP:D-fructose-6-phosphate 1-phosphotransferase, EC 2.7.1.11
   D-Fructose 6-phosphate + ATP_C10H13N5O13P3 ⇌ D-Fructose 1,6-bisphosphate + ADP_C10H13N5O10P2  (cytosol)

4. D-Fructose-1,6-bisphosphate 1-phosphohydrolase, EC 3.1.3.11
   H2O_H2O + D-Fructose 1,6-bisphosphate → D-Fructose 6-phosphate + H+ + Orthophosphate_HO4P  (cytosol)

5. D-Fructose-1,6-bisphosphate D-glyceraldehyde-3-phosphate-lyase, EC 4.1.2.13
   D-Fructose 1,6-bisphosphate ⇌ D-Glyceraldehyde 3-phosphate + Glycerone phosphate  (cytosol)

6. methanol:NAD+ oxidoreductase, EC 1.1.1.244
   NAD+_C21H26N7O14P2 + Methanol ⇌ H+ + NADH_C21H27N7O14P2 + Formaldehyde  (cytosol)

7. (2R)-O-phospho-3-sulfolactate sulfo-lyase, EC 4.4.1.19
   (2R)-O-Phospho-3-sulfolactate_C3H4O9PS ⇌ Phosphoenolpyruvate_C3H3O6P + Sulfite_HO3S  (cytosol)

Subsystem: Methane metabolism